Path2Models BMID000000142055: Lysine degradation
Organism: Pseudomonas denitrificans ATCC 13867
8 reactions and 24 genes.
The model assigns no subsystems; reactions are grouped by the KEGG pathway of their KEGG reaction, so a group may be only a fragment of its pathway. Arrows are two-way because the pipeline did not curate directions.

reaction | equation | compartment | EC | gene rule | PMID
(S)-3-Hydroxybutanoyl-CoA:NAD+ oxidoreductase | H(+) + NADH(2-) + acetoacetyl-CoA(4-) ⇌ (S)-3-hydroxybutanoyl-CoA(4-) + NAD(+) | intracellular | 1.1.1.157, 1.1.1.211, 1.1.1.35 | H681_00470 or H681_10445 or H681_16260 or H681_19800 or H681_00445 or H681_07035 or H681_25115 | -
(S)-3-Hydroxybutanoyl-CoA hydro-lyase | H2O + crotonoyl-CoA(4-) ⇌ (S)-3-hydroxybutanoyl-CoA(4-) | intracellular | 4.2.1.-, 4.2.1.116, 4.2.1.17, 4.2.1.55 | H681_10445 or H681_10490 or H681_10880 or H681_12060 or H681_16260 or H681_19900 | -
Butanoyl-CoA:(acceptor) 2,3-oxidoreductase | H(+) + NADH(2-) + crotonoyl-CoA(4-) ⇌ butanoyl-CoA + NAD(+) | intracellular | 1.3.1.44, 1.3.8.1, 1.3.99.2 | H681_15535 | -
Acetyl-CoA:acetyl-CoA C-acetyltransferase | CoA + acetoacetyl-CoA(4-) ⇌ 2 acetyl-CoA(4-) | intracellular | 2.3.1.16, 2.3.1.9 | H681_07040 or H681_08200 or H681_10440 or H681_11650 or H681_13090 or H681_19750 or H681_20105 or H681_21410 | -
2-Oxoadipate:lipoamde 2-oxidoreductase(decarboxylating and acceptor-succinylating) | 2 H(+) + 2-oxoadipate(2-) + Enzyme N6-(lipoyl)lysine ⇌ CO(2) + [Dihydrolipoyllysine-residue succinyltransferase] S-glutaryldihydrolipoyllysine | intracellular | 1.2.4.2 | H681_13965 | -
Glutaryl-CoA:dihydrolipoamide S-succinyltransferase | dihydrolipoylprotein + glutaryl-CoA(5-) ⇌ CoA + [Dihydrolipoyllysine-residue succinyltransferase] S-glutaryldihydrolipoyllysine | intracellular | 2.3.1.61 | H681_13960 | -
Glutaryl-CoA:(acceptor) 2,3-oxidoreductase (decarboxylating) | CO(2) + crotonoyl-CoA(4-) + a reduced electron-transfer flavoprotein ⇌ Electron-transferring flavoprotein + glutaryl-CoA(5-) | intracellular | 1.3.8.6, 1.3.99.7 | H681_22775 | -
5-Aminopentanoate:2-oxoglutarate aminotransferase | 5-oxopentanoate + L-glutamate ⇌ 2-oxoglutarate + 5-aminopentanoate | intracellular | 2.6.1.48 | H681_01240 | -

Genes: H681_00470, H681_10445, H681_16260, H681_19800, H681_00445, H681_07035, H681_25115, H681_10490, H681_10880, H681_12060, H681_19900, H681_07040, H681_08200, H681_10440, H681_11650, H681_13090, H681_19750, H681_20105, H681_21410, H681_13965, H681_22775, H681_01240, H681_13960, H681_15535